One subsystem of JX_bin_13_pep (JianfengLiu1/Biohydrogen_GEMs_iMeta), a genome-scale metabolic model of an organism or community that the file does not name: 3 reactions and 3 genes.
The model file names no subsystems; reactions are grouped by the subsystem or pathway that their identifiers have in BiGG, VMH, KEGG or MetaCyc, so a group may be only a fragment of its pathway.

1. Anthranilate synthase 2, EC 4.1.3.27
   Chorismate + Ammonium -> Anthranilate + H2O + H+ + Pyruvate  (cytosol)
   Genes: JX_bin_13_GM000153

2. ARNO
   L-Arogenate + NAD+ -> CO2 + H+ + NADH + L-Tyrosine  (cytosol)
   Genes: JX_bin_13_GM000134

3. L-Arogenate hydro-lyase, EC 4.2.1.51, 4.2.1.91
   L-Arogenate -> CO2 + H2O + L-Phenylalanine  (cytosol)
   Genes: JX_bin_13_GM000138

Subsystem: Phenylalanine, tyrosine and tryptophan biosynthesis